One subsystem of NT5014 (franciscozorrilla/melanie_screen_GEMs), a genome-scale metabolic model of an organism or community that the file does not name: 126 reactions and 29 genes.
The model file names no subsystems; reactions are grouped by the subsystem or pathway that their identifiers have in BiGG, VMH, KEGG or MetaCyc, so a group may be only a fragment of its pathway.

1. 3-oxoacyl-[acyl-carrier-protein] reductase (n-C4:0), EC 1.1.1.100
   Acetoacetyl-ACP + H+ + Nicotinamide adenine dinucleotide phosphate - reduced ⇌ (3R)-3-Hydroxyacyl-[acyl-carrier protein] + Nicotinamide adenine dinucleotide phosphate  (cytosol)
   Genes: NZ_DS499577_1_291 or NZ_DS499577_1_403 or NZ_DS499580_1_289

2. 3-hydroxyacyl-[acyl-carrier-protein] dehydratase (n-C4:0), EC 4.2.1.58
   (3R)-3-Hydroxyacyl-[acyl-carrier protein] → But-2-enoyl-[acyl-carrier protein] + H2O  (cytosol)

3. Enoyl-[acyl-carrier-protein] reductase (NADH) (n-C4:0), EC 2.3.1.-
   But-2-enoyl-[acyl-carrier protein] + H+ + Nicotinamide adenine dinucleotide - reduced → Butyryl-ACP (n-C4:0ACP) + Nicotinamide adenine dinucleotide  (cytosol)
   Genes: NZ_DS499579_1_336

4. 3-oxoacyl-[acyl-carrier-protein] synthase (n-C6:0), EC 2.3.1.86
   Butyryl-ACP (n-C4:0ACP) + H+ + Malonyl-[acyl-carrier protein] → 3-Oxohexanoyl-[acyl-carrier protein] + Acyl carrier protein + CO2  (cytosol)
   Genes: NZ_DS499580_1_22 or NZ_DS499581_1_93

5. 3-oxoacyl-[acyl-carrier-protein] reductase (n-C6:0), EC 2.3.1.86
   3-Oxohexanoyl-[acyl-carrier protein] + H+ + Nicotinamide adenine dinucleotide phosphate - reduced ⇌ (R)-3-Hydroxyhexanoyl-[acyl-carrier protein] + Nicotinamide adenine dinucleotide phosphate  (cytosol)
   Genes: NZ_DS499577_1_291 or NZ_DS499577_1_403 or NZ_DS499580_1_289

6. 3-hydroxyacyl-[acyl-carrier-protein] dehydratase (n-C6:0), EC 4.2.1.59
   (R)-3-Hydroxyhexanoyl-[acyl-carrier protein] → H2O + Trans-Hex-2-enoyl-[acyl-carrier protein]  (cytosol)

7. Enoyl-[acyl-carrier-protein] reductase (NADH) (n-C6:0), EC 2.3.1.-
   H+ + Nicotinamide adenine dinucleotide - reduced + Trans-Hex-2-enoyl-[acyl-carrier protein] → Hexanoyl-ACP (n-C6:0ACP) + Nicotinamide adenine dinucleotide  (cytosol)
   Genes: NZ_DS499579_1_336

8. 3-oxoacyl-[acyl-carrier-protein] synthase (n-C8:0), EC 2.3.1.86
   H+ + Hexanoyl-ACP (n-C6:0ACP) + Malonyl-[acyl-carrier protein] → 3-Oxooctanoyl-[acyl-carrier protein] + Acyl carrier protein + CO2  (cytosol)
   Genes: NZ_DS499580_1_22 or NZ_DS499581_1_93

9. 3-oxoacyl-[acyl-carrier-protein] reductase (n-C8:0), EC 2.3.1.86
   3-Oxooctanoyl-[acyl-carrier protein] + H+ + Nicotinamide adenine dinucleotide phosphate - reduced ⇌ (R)-3-Hydroxyoctanoyl-[acyl-carrier protein] + Nicotinamide adenine dinucleotide phosphate  (cytosol)
   Genes: NZ_DS499577_1_291 or NZ_DS499577_1_403 or NZ_DS499580_1_289

10. 3-hydroxyacyl-[acyl-carrier-protein] dehydratase (n-C8:0), EC 4.2.1.59
   (R)-3-Hydroxyoctanoyl-[acyl-carrier protein] → H2O + Trans-Oct-2-enoyl-[acyl-carrier protein]  (cytosol)

11. Enoyl-[acyl-carrier-protein] reductase (NADH) (n-C8:0), EC 2.3.1.-
   H+ + Nicotinamide adenine dinucleotide - reduced + Trans-Oct-2-enoyl-[acyl-carrier protein] → Nicotinamide adenine dinucleotide + Octanoyl-ACP (n-C8:0ACP)  (cytosol)
   Genes: NZ_DS499579_1_336

12. 3-oxoacyl-[acyl-carrier-protein] synthase (n-C10:0), EC 2.3.1.86
   H+ + Malonyl-[acyl-carrier protein] + Octanoyl-ACP (n-C8:0ACP) → 3-Oxodecanoyl-[acyl-carrier protein] + Acyl carrier protein + CO2  (cytosol)
   Genes: NZ_DS499580_1_22 or NZ_DS499581_1_93

13. 3-oxoacyl-[acyl-carrier-protein] reductase (n-C10:0), EC 2.3.1.86
   3-Oxodecanoyl-[acyl-carrier protein] + H+ + Nicotinamide adenine dinucleotide phosphate - reduced ⇌ (R)-3-Hydroxydecanoyl-[acyl-carrier protein] + Nicotinamide adenine dinucleotide phosphate  (cytosol)
   Genes: NZ_DS499577_1_291 or NZ_DS499577_1_403 or NZ_DS499580_1_289

14. 3-hydroxyacyl-[acyl-carrier-protein] dehydratase (n-C10:0), EC 4.2.1.59
   (R)-3-Hydroxydecanoyl-[acyl-carrier protein] → H2O + Trans-Dec-2-enoyl-[acyl-carrier protein]  (cytosol)

15. Enoyl-[acyl-carrier-protein] reductase (NADH) (n-C10:0), EC 2.3.1.-
   H+ + Nicotinamide adenine dinucleotide - reduced + Trans-Dec-2-enoyl-[acyl-carrier protein] → Decanoyl-ACP (n-C10:0ACP) + Nicotinamide adenine dinucleotide  (cytosol)
   Genes: NZ_DS499579_1_336

16. 3-oxoacyl-[acyl-carrier-protein] synthase (n-C12:0), EC 2.3.1.86
   Decanoyl-ACP (n-C10:0ACP) + H+ + Malonyl-[acyl-carrier protein] → 3-Oxododecanoyl-[acyl-carrier protein] + Acyl carrier protein + CO2  (cytosol)
   Genes: NZ_DS499580_1_22 or NZ_DS499581_1_93

17. 3-oxoacyl-[acyl-carrier-protein] reductase (n-C12:0), EC 2.3.1.86
   3-Oxododecanoyl-[acyl-carrier protein] + H+ + Nicotinamide adenine dinucleotide phosphate - reduced ⇌ (R)-3-Hydroxydodecanoyl-[acyl-carrier protein] + Nicotinamide adenine dinucleotide phosphate  (cytosol)
   Genes: NZ_DS499577_1_291 or NZ_DS499577_1_403 or NZ_DS499580_1_289

18. 3-hydroxyacyl-[acyl-carrier-protein] dehydratase (n-C12:0), EC 4.2.1.59
   (R)-3-Hydroxydodecanoyl-[acyl-carrier protein] → H2O + Trans-Dodec-2-enoyl-[acyl-carrier protein]  (cytosol)

19. Enoyl-[acyl-carrier-protein] reductase (NADH) (n-C12:0), EC 2.3.1.-
   H+ + Nicotinamide adenine dinucleotide - reduced + Trans-Dodec-2-enoyl-[acyl-carrier protein] → Dodecanoyl-ACP (n-C12:0ACP) + Nicotinamide adenine dinucleotide  (cytosol)
   Genes: NZ_DS499579_1_336

20. 3-oxoacyl-[acyl-carrier-protein] synthase (n-C14:0), EC 2.3.1.86
   Dodecanoyl-ACP (n-C12:0ACP) + H+ + Malonyl-[acyl-carrier protein] → 3-Oxotetradecanoyl-[acyl-carrier protein] + Acyl carrier protein + CO2  (cytosol)
   Genes: NZ_DS499580_1_22 or NZ_DS499581_1_93

21. 3-oxoacyl-[acyl-carrier-protein] reductase (n-C14:0), EC 2.3.1.86
   3-Oxotetradecanoyl-[acyl-carrier protein] + H+ + Nicotinamide adenine dinucleotide phosphate - reduced ⇌ (R)-3-Hydroxytetradecanoyl-[acyl-carrier protein] + Nicotinamide adenine dinucleotide phosphate  (cytosol)
   Genes: NZ_DS499577_1_291 or NZ_DS499577_1_403 or NZ_DS499580_1_289

22. 3-hydroxyacyl-[acyl-carrier-protein] dehydratase (n-C14:0), EC 4.2.1.59
   (R)-3-Hydroxytetradecanoyl-[acyl-carrier protein] → H2O + Trans-Tetradec-2-enoyl-[acyl-carrier protein]  (cytosol)

23. Enoyl-[acyl-carrier-protein] reductase (NADH) (n-C14:0), EC 2.3.1.-
   H+ + Nicotinamide adenine dinucleotide - reduced + Trans-Tetradec-2-enoyl-[acyl-carrier protein] → Myristoyl-ACP (n-C14:0ACP) + Nicotinamide adenine dinucleotide  (cytosol)
   Genes: NZ_DS499579_1_336

24. 3-oxoacyl-[acyl-carrier-protein] synthase (n-C16:0), EC 2.3.1.86
   H+ + Malonyl-[acyl-carrier protein] + Myristoyl-ACP (n-C14:0ACP) → 3-Oxohexadecanoyl-[acyl-carrier protein] + Acyl carrier protein + CO2  (cytosol)
   Genes: NZ_DS499580_1_22 or NZ_DS499581_1_93

25. 3-oxoacyl-[acyl-carrier-protein] reductase (n-C16:0), EC 2.3.1.86
   3-Oxohexadecanoyl-[acyl-carrier protein] + H+ + Nicotinamide adenine dinucleotide phosphate - reduced ⇌ R-3-hydroxypalmitoyl-[acyl-carrier protein] + Nicotinamide adenine dinucleotide phosphate  (cytosol)
   Genes: NZ_DS499577_1_291 or NZ_DS499577_1_403 or NZ_DS499580_1_289

26. 3-hydroxyacyl-[acyl-carrier-protein] dehydratase (n-C16:0), EC 4.2.1.59
   R-3-hydroxypalmitoyl-[acyl-carrier protein] → H2O + Trans-Hexadec-2-enoyl-[acyl-carrier protein]  (cytosol)

27. Enoyl-[acyl-carrier-protein] reductase (NADH) (n-C16:0), EC 1.3.1.9
   H+ + Nicotinamide adenine dinucleotide - reduced + Trans-Hexadec-2-enoyl-[acyl-carrier protein] → Nicotinamide adenine dinucleotide + Palmitoyl-ACP (n-C16:0ACP)  (cytosol)
   Genes: NZ_DS499579_1_336

28. 3-oxoacyl-[acyl-carrier-protein] synthase (n-C18:0), EC 2.3.1.41
   H+ + Malonyl-[acyl-carrier protein] + Palmitoyl-ACP (n-C16:0ACP) → 3-Oxooctadecanoyl-[acyl-carrier protein] + Acyl carrier protein + CO2  (cytosol)
   Genes: NZ_DS499580_1_22 or NZ_DS499581_1_93

29. 3-oxoacyl-[acyl-carrier-protein] reductase (n-C18:0), EC 1.1.1.100
   3-Oxooctadecanoyl-[acyl-carrier protein] + H+ + Nicotinamide adenine dinucleotide phosphate - reduced ⇌ (R)-3-Hydroxyoctadecanoyl-[acyl-carrier protein] + Nicotinamide adenine dinucleotide phosphate  (cytosol)
   Genes: NZ_DS499577_1_291 or NZ_DS499577_1_403 or NZ_DS499580_1_289

30. 3-hydroxyacyl-[acyl-carrier-protein] dehydratase (n-C18:0), EC 4.2.1.61
   (R)-3-Hydroxyoctadecanoyl-[acyl-carrier protein] → H2O + Trans-octadec-2-enoyl-[acyl-carrier protein]  (cytosol)

31. Enoyl-[acyl-carrier-protein] reductase (NADH) (n-C18:0), EC 1.3.1.9
   H+ + Nicotinamide adenine dinucleotide - reduced + Trans-octadec-2-enoyl-[acyl-carrier protein] → Nicotinamide adenine dinucleotide + Octadecanoyl-ACP (n-C18:0ACP)  (cytosol)
   Genes: NZ_DS499579_1_336

32. Acyl-[acyl-carrier-protein] synthetase (n-C14:0), EC 6.2.1.20
   Acyl carrier protein + ATP + Tetradecanoate (n-C14:0) → AMP + Myristoyl-ACP (n-C14:0ACP) + Diphosphate  (cytosol)
   Genes: NZ_DS499580_1_21 or NZ_DS499580_1_319

33. Acyl-[acyl-carrier-protein] synthetase  (n-C14:1), EC 6.2.1.20
   Acyl carrier protein + ATP + Tetradecenoate (n-C14:1) → AMP + Diphosphate + Cis-tetradec-7-enoyl-[acyl-carrier protein] (n-C14:1)  (cytosol)
   Genes: NZ_DS499580_1_21 or NZ_DS499580_1_319

34. 3-oxoacyl-[acyl-carrier-protein] synthase (n-C16:1), EC 2.3.1.41
   H+ + Malonyl-[acyl-carrier protein] + Cis-tetradec-7-enoyl-[acyl-carrier protein] (n-C14:1) → 3-oxo-cis-palm-9-eoyl-[acyl-carrier protein] + Acyl carrier protein + CO2  (cytosol)
   Genes: NZ_DS499580_1_22 or NZ_DS499581_1_93

35. 3-oxoacyl-[acyl-carrier-protein] reductase (n-C16:1), EC 1.1.1.100
   3-oxo-cis-palm-9-eoyl-[acyl-carrier protein] + H+ + Nicotinamide adenine dinucleotide phosphate - reduced → (R)-3-hydroxy-cis-palm-9-eoyl-[acyl-carrier protein] + Nicotinamide adenine dinucleotide phosphate  (cytosol)
   Genes: NZ_DS499577_1_291 or NZ_DS499577_1_403 or NZ_DS499580_1_289

36. 3-hydroxyacyl-[acyl-carrier-protein] dehydratase (n-C16:1), EC 4.2.1.61
   (R)-3-hydroxy-cis-palm-9-eoyl-[acyl-carrier protein] → H2O + Trans-3-cis-9-palmitoleoyl-[acyl-carrier protein]  (cytosol)

37. Enoyl-[acyl-carrier-protein] reductase (NADH) (n-C16:1), EC 1.3.1.9
   H+ + Nicotinamide adenine dinucleotide - reduced + Trans-3-cis-9-palmitoleoyl-[acyl-carrier protein] → Cis-hexadec-9-enoyl-[acyl-carrier protein] (n-C16:1) + Nicotinamide adenine dinucleotide  (cytosol)
   Genes: NZ_DS499579_1_336

38. 3-oxoacyl-[acyl-carrier-protein] synthase (n-C18:1), EC 2.3.1.179
   H+ + Cis-hexadec-9-enoyl-[acyl-carrier protein] (n-C16:1) + Malonyl-[acyl-carrier protein] → 3-oxo-cis-vacc-11-enoyl-[acyl-carrier protein] + Acyl carrier protein + CO2  (cytosol)
   Genes: NZ_DS499580_1_22 or NZ_DS499581_1_93

39. 3-oxoacyl-[acyl-carrier-protein] reductase (n-C18:1), EC 1.1.1.100
   3-oxo-cis-vacc-11-enoyl-[acyl-carrier protein] + H+ + Nicotinamide adenine dinucleotide phosphate - reduced → (R)-3-hydroxy-cis-vacc-11-enoyl-[acyl-carrier protein] + Nicotinamide adenine dinucleotide phosphate  (cytosol)
   Genes: NZ_DS499577_1_291 or NZ_DS499577_1_403 or NZ_DS499580_1_289

40. 3-hydroxyacyl-[acyl-carrier-protein] dehydratase (n-C18:1), EC 4.2.1.61
   (R)-3-hydroxy-cis-vacc-11-enoyl-[acyl-carrier protein] → H2O + Trans-3-cis-11-vacceoyl-[acyl-carrier protein]  (cytosol)

41. Enoyl-[acyl-carrier-protein] reductase (NADH) (n-C18:1), EC 1.3.1.9
   H+ + Nicotinamide adenine dinucleotide - reduced + Trans-3-cis-11-vacceoyl-[acyl-carrier protein] → Nicotinamide adenine dinucleotide + Cis-octadec-11-enoyl-[acyl-carrier protein] (n-C18:1)  (cytosol)
   Genes: NZ_DS499579_1_336

42. Acyl-[acyl-carrier-protein] synthetase  (n-C16:0), EC 6.2.1.20
   Acyl carrier protein + ATP + Hexadecanoate (n-C16:0) → AMP + Palmitoyl-ACP (n-C16:0ACP) + Diphosphate  (cytosol)
   Genes: NZ_DS499580_1_21 or NZ_DS499580_1_319

43. Acyl-[acyl-carrier-protein] synthetase  (n-C16:1)
   Acyl carrier protein + ATP + Hexadecenoate (n-C16:1) → AMP + Cis-hexadec-9-enoyl-[acyl-carrier protein] (n-C16:1) + Diphosphate  (cytosol)
   Genes: NZ_DS499580_1_21 or NZ_DS499580_1_319

44. Fatty-acyl-ACP hydrolase, EC 3.1.2.14
   H2O + Cis-hexadec-9-enoyl-[acyl-carrier protein] (n-C16:1) → Acyl carrier protein + H+ + Hexadecenoate (n-C16:1)  (cytosol)

45. Acyl-[acyl-carrier-protein] synthetase  (n-C18:1)
   Acyl carrier protein + ATP + Octadecenoate (n-C18:1) → AMP + Cis-octadec-11-enoyl-[acyl-carrier protein] (n-C18:1) + Diphosphate  (cytosol)
   Genes: NZ_DS499580_1_21 or NZ_DS499580_1_319

46. Acyl-[acyl-carrier-protein] synthetase  (n-C18:0), EC 6.2.1.20
   Acyl carrier protein + ATP + Octadecanoate (n-C18:0) → AMP + Octadecanoyl-ACP (n-C18:0ACP) + Diphosphate  (cytosol)
   Genes: NZ_DS499580_1_21 or NZ_DS499580_1_319

47. Acyl-[acyl-carrier-protein] synthetase  (n-C12:0), EC 6.2.1.
   Acyl carrier protein + ATP + Dodecanoate (n-C12:0) → AMP + Dodecanoyl-ACP (n-C12:0ACP) + Diphosphate  (cytosol)
   Genes: NZ_DS499580_1_21 or NZ_DS499580_1_319

48. Fatty-acyl-ACP hydrolase, EC 3.1.2.21
   Dodecanoyl-ACP (n-C12:0ACP) + H2O → Acyl carrier protein + Dodecanoate (n-C12:0) + H+  (cytosol)

49. Acyl-[acyl-carrier-protein] synthetase  (n-C10:0), EC 6.2.1.20
   Acyl carrier protein + ATP + Decanoate (n-C10:0) → AMP + Decanoyl-ACP (n-C10:0ACP) + Diphosphate  (cytosol)
   Genes: NZ_DS499580_1_21 or NZ_DS499580_1_319

50. Fatty-acyl-ACP hydrolase, EC 3.1.2.21
   Decanoyl-ACP (n-C10:0ACP) + H2O → Acyl carrier protein + Decanoate (n-C10:0) + H+  (cytosol)

51. Acyl-[acyl-carrier-protein] synthetase  (n-C8:0), EC 6.2.1.
   Acyl carrier protein + ATP + Octanoate (n-C8:0) → AMP + Octanoyl-ACP (n-C8:0ACP) + Diphosphate  (cytosol)
   Genes: NZ_DS499580_1_21 or NZ_DS499580_1_319

52. Fatty-acyl-ACP hydrolase, EC 3.1.2.21
   H2O + Octanoyl-ACP (n-C8:0ACP) → Acyl carrier protein + H+ + Octanoate (n-C8:0)  (cytosol)

53. Fatty-acyl-ACP hydrolase, EC 3.1.2.14
   H2O + Cis-tetradec-7-enoyl-[acyl-carrier protein] (n-C14:1) → Acyl carrier protein + H+ + Tetradecenoate (n-C14:1)  (cytosol)

54. Trans-2-decenoyl-ACP isomerase
   Trans-Dec-2-enoyl-[acyl-carrier protein] ⇌ Cis-dec-3-enoyl-[acyl-carrier protein] (n-C10:1)  (cytosol)

55. 3-oxoacyl-[acyl-carrier-protein] synthase (n-C12:1), EC 2.3.1.41
   Cis-dec-3-enoyl-[acyl-carrier protein] (n-C10:1) + H+ + Malonyl-[acyl-carrier protein] → 3-oxo-cis-dodec-5-enoyl-[acyl-carrier protein] + Acyl carrier protein + CO2  (cytosol)
   Genes: NZ_DS499580_1_22 or NZ_DS499581_1_93

56. 3-oxoacyl-[acyl-carrier-protein] reductase (n-C12:1), EC 1.1.1.100
   3-oxo-cis-dodec-5-enoyl-[acyl-carrier protein] + H+ + Nicotinamide adenine dinucleotide phosphate - reduced → (R)-3-hydroxy-cis-dodec-5-enoyl-[acyl-carrier protein] + Nicotinamide adenine dinucleotide phosphate  (cytosol)
   Genes: NZ_DS499577_1_291 or NZ_DS499577_1_403 or NZ_DS499580_1_289

57. 3-hydroxyacyl-[acyl-carrier-protein] dehydratase (n-C12:1), EC 4.2.1.61
   (R)-3-hydroxy-cis-dodec-5-enoyl-[acyl-carrier protein] → H2O + Trans-3-cis-5-dodecenoyl-[acyl-carrier protein]  (cytosol)

58. Enoyl-[acyl-carrier-protein] reductase (NADH) (n-C12:1), EC 1.3.1.9
   H+ + Nicotinamide adenine dinucleotide - reduced + Trans-3-cis-5-dodecenoyl-[acyl-carrier protein] → Cis-dodec-5-enoyl-[acyl-carrier protein] (n-C12:1) + Nicotinamide adenine dinucleotide  (cytosol)
   Genes: NZ_DS499579_1_336

59. 3-oxoacyl-[acyl-carrier-protein] synthase (n-C14:1), EC 2.3.1.41
   Cis-dodec-5-enoyl-[acyl-carrier protein] (n-C12:1) + H+ + Malonyl-[acyl-carrier protein] → 3-oxo-cis-myristol-7-eoyl-[acyl-carrier protein] + Acyl carrier protein + CO2  (cytosol)
   Genes: NZ_DS499580_1_22 or NZ_DS499581_1_93

60. 3-oxoacyl-[acyl-carrier-protein] reductase (n-C14:1), EC 1.1.1.100
   3-oxo-cis-myristol-7-eoyl-[acyl-carrier protein] + H+ + Nicotinamide adenine dinucleotide phosphate - reduced → (R)-3-hydroxy-cis-myristol-7-eoyl-[acyl-carrier protein] + Nicotinamide adenine dinucleotide phosphate  (cytosol)
   Genes: NZ_DS499577_1_291 or NZ_DS499577_1_403 or NZ_DS499580_1_289

61. 3-hydroxyacyl-[acyl-carrier-protein] dehydratase (n-C14:1), EC 4.2.1.61
   (R)-3-hydroxy-cis-myristol-7-eoyl-[acyl-carrier protein] → H2O + Trans-3-cis-7-myristoleoyl-[acyl-carrier protein]  (cytosol)

62. Enoyl-[acyl-carrier-protein] reductase (NADH) (n-C14:1), EC 1.3.1.9
   H+ + Nicotinamide adenine dinucleotide - reduced + Trans-3-cis-7-myristoleoyl-[acyl-carrier protein] → Nicotinamide adenine dinucleotide + Cis-tetradec-7-enoyl-[acyl-carrier protein] (n-C14:1)  (cytosol)
   Genes: NZ_DS499579_1_336

63. D-alanine-D-alanine ligase (reversible), EC 6.3.2.4
   2 D-Alanine + ATP ⇌ ADP + D-Alanyl-D-alanine + H+ + Phosphate  (cytosol)
   Genes: NZ_DS499579_1_287

64. UDP-N-acetylmuramoyl-L-alanyl-D-glutamyl-meso-2,6-diaminopimeloyl-D-alanyl-D-alanine synthetase, EC 6.3.2.10
   D-Alanyl-D-alanine + ATP + UDP-N-acetylmuramoyl-L-alanyl-D-gamma-glutamyl-meso-2,6-diaminopimelate → ADP + H+ + Phosphate + UDP-N-acetylmuramoyl-L-alanyl-D-glutamyl-meso-2,6-diaminopimeloyl-D-alanyl-D-alanine  (cytosol)
   Genes: NZ_DS499581_1_174

65. Phospho-N-acetylmuramoyl-pentapeptide-transferase (meso-2,6-diaminopimelate), EC 2.7.8.13
   Undecaprenyl phosphate + UDP-N-acetylmuramoyl-L-alanyl-D-glutamyl-meso-2,6-diaminopimeloyl-D-alanyl-D-alanine → Undecaprenyl-diphospho-N-acetylmuramoyl-L-alanyl-D-glutamyl-meso-2,6-diaminopimeloyl-D-alanyl-D-alanine + UMP  (cytosol)
   Genes: NZ_DS499580_1_352

66. UDP-N-acetylglucosamine-N-acetylmuramyl-(pentapeptide)pyrophosphoryl-undecaprenol N-acetylglucosamine transferase, EC 2.4.1.227
   UDP-N-acetyl-D-glucosamine + Undecaprenyl-diphospho-N-acetylmuramoyl-L-alanyl-D-glutamyl-meso-2,6-diaminopimeloyl-D-alanyl-D-alanine → H+ + Undecaprenyl-diphospho-N-acetylmuramoyl-(N-acetylglucosamine)-L-ala-D-glu-meso-2,6-diaminopimeloyl-D-ala-D-ala + UDP  (cytosol)
   Genes: NZ_DS499579_1_436

67. PBP substrate translocator
   Undecaprenyl-diphospho-N-acetylmuramoyl-(N-acetylglucosamine)-L-ala-D-glu-meso-2,6-diaminopimeloyl-D-ala-D-ala [cytosol] ⇌ Undecaprenyl-diphospho-N-acetylmuramoyl-(N-acetylglucosamine)-L-ala-D-glu-meso-2,6-diaminopimeloyl-D-ala-D-ala [extracellular space]

68. Ethanolamine ammonia-lyase, EC 4.3.1.7
   Ethanolamine → Acetaldehyde + Ammonium  (cytosol)

69. Fatty-acid-CoA ligase (decanoate transport via vectoral Co-A coupling)
   ATP [cytosol] + Coenzyme A [cytosol] + Decanoate (n-C10:0) [periplasm] + H+ [periplasm] → AMP [cytosol] + Decanoyl-CoA (n-C10:0CoA) [cytosol] + H+ [cytosol] + Diphosphate [cytosol]
   Genes: NZ_DS499580_1_319

70. Fatty-acid-CoA thioesterase (decanoate), EC 3.1.2.2
   Decanoyl-CoA (n-C10:0CoA) + H2O → Coenzyme A + Decanoate (n-C10:0) + H+  (cytosol)

71. Fatty-acid-CoA ligase (dodecanoate transport via vectoral Co-A coupling)
   ATP [cytosol] + Coenzyme A [cytosol] + Dodecanoate (n-C12:0) [periplasm] + H+ [periplasm] → AMP [cytosol] + Dodecanoyl-CoA (n-C12:0CoA) [cytosol] + H+ [cytosol] + Diphosphate [cytosol]
   Genes: NZ_DS499580_1_319

72. Fatty-acid-CoA thioesterase (dodecanoate), EC 3.1.2.2
   Dodecanoyl-CoA (n-C12:0CoA) + H2O → Coenzyme A + Dodecanoate (n-C12:0) + H+  (cytosol)

73. Fatty-acid-CoA ligase (tetradecanoate transport via vectoral Co-A coupling)
   ATP [cytosol] + Coenzyme A [cytosol] + H+ [periplasm] + Tetradecanoate (n-C14:0) [periplasm] → AMP [cytosol] + H+ [cytosol] + Diphosphate [cytosol] + Tetradecanoyl-CoA (n-C14:0CoA) [cytosol]
   Genes: NZ_DS499580_1_319

74. Fatty-acid-CoA thioesterase (tetradecanoate), EC 3.1.2.2
   H2O + Tetradecanoyl-CoA (n-C14:0CoA) → Coenzyme A + H+ + Tetradecanoate (n-C14:0)  (cytosol)

75. Fatty-acid-CoA ligase (tetradecenoate transport via vectoral Co-A coupling)
   ATP [cytosol] + Coenzyme A [cytosol] + H+ [periplasm] + Tetradecenoate (n-C14:1) [periplasm] → AMP [cytosol] + H+ [cytosol] + Diphosphate [cytosol] + Tetradecenoyl-CoA (n-C14:1CoA) [cytosol]
   Genes: NZ_DS499580_1_319

76. Fatty-acid-CoA thioesterase (tetradecenoate)
   H2O + Tetradecenoyl-CoA (n-C14:1CoA) → Coenzyme A + H+ + Tetradecenoate (n-C14:1)  (cytosol)

77. Fatty-acid-CoA ligase (hexadecanoate transport via vectoral Co-A coupling)
   ATP [cytosol] + Coenzyme A [cytosol] + H+ [periplasm] + Hexadecanoate (n-C16:0) [periplasm] → AMP [cytosol] + H+ [cytosol] + Palmitoyl-CoA (n-C16:0CoA) [cytosol] + Diphosphate [cytosol]
   Genes: NZ_DS499580_1_319

78. Fatty-acid-CoA thioesterase (hexadecanoate), EC 3.1.2.22
   H2O + Palmitoyl-CoA (n-C16:0CoA) → Coenzyme A + H+ + Hexadecanoate (n-C16:0)  (cytosol)

79. Fatty-acid-CoA ligase (hexadecenoate transport via vectoral Co-A coupling)
   ATP [cytosol] + Coenzyme A [cytosol] + H+ [periplasm] + Hexadecenoate (n-C16:1) [periplasm] → AMP [cytosol] + H+ [cytosol] + Hexadecenoyl-CoA (n-C16:1CoA) [cytosol] + Diphosphate [cytosol]
   Genes: NZ_DS499580_1_319

80. Fatty-acid-CoA thioesterase (hexadecenoate)
   H2O + Hexadecenoyl-CoA (n-C16:1CoA) → Coenzyme A + H+ + Hexadecenoate (n-C16:1)  (cytosol)

81. Fatty-acid-CoA ligase (octadecanoate transport via vectoral Co-A coupling)
   ATP [cytosol] + Coenzyme A [cytosol] + H+ [periplasm] + Octadecanoate (n-C18:0) [periplasm] → AMP [cytosol] + H+ [cytosol] + Diphosphate [cytosol] + Stearoyl-CoA (n-C18:0CoA) [cytosol]
   Genes: NZ_DS499580_1_319

82. Fatty-acid-CoA thioesterase (octadecanoate), EC 3.1.2.2
   H2O + Stearoyl-CoA (n-C18:0CoA) → Coenzyme A + H+ + Octadecanoate (n-C18:0)  (cytosol)

83. Fatty-acid-CoA ligase (octadecenoate transport via vectoral Co-A coupling)
   ATP [cytosol] + Coenzyme A [cytosol] + H+ [periplasm] + Octadecenoate (n-C18:1) [periplasm] → AMP [cytosol] + H+ [cytosol] + Octadecenoyl-CoA (n-C18:1CoA) [cytosol] + Diphosphate [cytosol]
   Genes: NZ_DS499580_1_319

84. Fatty-acid-CoA thioesterase (octadecenoate)
   H2O + Octadecenoyl-CoA (n-C18:1CoA) → Coenzyme A + H+ + Octadecenoate (n-C18:1)  (cytosol)

85. Fatty-acid-CoA ligase (hexanoate transport via vectoral Co-A coupling)
   ATP [cytosol] + Coenzyme A [cytosol] + H+ [periplasm] + Hexanoate (n-C6:0) [periplasm] → AMP [cytosol] + H+ [cytosol] + Hexanoyl-CoA (n-C6:0CoA) [cytosol] + Diphosphate [cytosol]
   Genes: NZ_DS499580_1_319

86. Fatty-acid-CoA thioesterase (hexanoate)
   H2O + Hexanoyl-CoA (n-C6:0CoA) → Coenzyme A + H+ + Hexanoate (n-C6:0)  (cytosol)

87. Fatty-acid-CoA ligase (octanoate transport via vectoral Co-A coupling)
   ATP [cytosol] + Coenzyme A [cytosol] + H+ [periplasm] + Octanoate (n-C8:0) [periplasm] → AMP [cytosol] + H+ [cytosol] + Octanoyl-CoA (n-C8:0CoA) [cytosol] + Diphosphate [cytosol]
   Genes: NZ_DS499580_1_319

88. Fatty-acid-CoA thioesterase (octanoate)
   H2O + Octanoyl-CoA (n-C8:0CoA) → Coenzyme A + H+ + Octanoate (n-C8:0)  (cytosol)

89. Glucosamine-1-phosphate N-acetyltransferase, EC 2.3.1.157
   Acetyl-CoA + D-Glucosamine 1-phosphate → N-Acetyl-D-glucosamine 1-phosphate + Coenzyme A + H+  (cytosol)

90. UDP-N-acetylglucosamine diphosphorylase, EC 2.7.7.23
   N-Acetyl-D-glucosamine 1-phosphate + H+ + UTP → Diphosphate + UDP-N-acetyl-D-glucosamine  (cytosol)

91. UDP-N-acetylglucosamine:undecaprenylphosphate N-acetylglucosamine -1-phosphate transferase
   UDP-N-acetyl-D-glucosamine + Undecaprenyl phosphate → UMP + Undecaprenyl diphospho N-acetyl-glucosamine  (cytosol)
   Genes: NZ_DS499581_1_27

92. UDP-N-acetylglucosamine 1-carboxyvinyltransferase, EC 2.5.1.7
   Phosphoenolpyruvate + UDP-N-acetyl-D-glucosamine → Phosphate + UDP-N-acetyl-3-O-(1-carboxyvinyl)-D-glucosamine  (cytosol)
   Genes: NZ_DS499577_1_653

93. UDP-N-acetylenolpyruvoylglucosamine reductase, EC 1.3.1.98
   H+ + Nicotinamide adenine dinucleotide phosphate - reduced + UDP-N-acetyl-3-O-(1-carboxyvinyl)-D-glucosamine → Nicotinamide adenine dinucleotide phosphate + UDP-N-acetylmuramate  (cytosol)
   Genes: NZ_DS499577_1_1102

94. UDP-N-acetylmuramoyl-L-alanine synthetase, EC 6.3.2.8
   L-Alanine + ATP + UDP-N-acetylmuramate → ADP + H+ + Phosphate + UDP-N-acetylmuramoyl-L-alanine  (cytosol)
   Genes: NZ_DS499579_1_437

95. UDP-N-acetylmuramoyl-L-alanyl-D-glutamate synthetase, EC 6.3.2.9
   ATP + D-Glutamate + UDP-N-acetylmuramoyl-L-alanine → ADP + H+ + Phosphate + UDP-N-acetylmuramoyl-L-alanyl-D-glutamate  (cytosol)
   Genes: NZ_DS499580_1_351

96. UDP-N-acetylmuramoyl-L-alanyl-D-glutamyl-meso-2,6-diaminopimelate synthetase, EC 6.3.2.13
   Meso-2,6-Diaminoheptanedioate + ATP + UDP-N-acetylmuramoyl-L-alanyl-D-glutamate → ADP + H+ + Phosphate + UDP-N-acetylmuramoyl-L-alanyl-D-gamma-glutamyl-meso-2,6-diaminopimelate  (cytosol)
   Genes: NZ_DS499580_1_353

97. Alpha-D-glucose cytidylyltransferase, EC 2.7.7.33
   CTP + D-Glucose 1-phosphate + H+ ⇌ Diphosphate + CDP-glucose  (cytosol)

98. CDP glucose 4 6 dehydratase, EC 4.2.1.45
   CDP-glucose → H2O + CDP-4-dehydro-6-deoxy-D-glucose  (cytosol)

99. CDP 4 dehydro 6 deoxyglucose reductase
   H+ + Nicotinamide adenine dinucleotide - reduced + CDP-4-dehydro-6-deoxy-D-glucose → H2O + Nicotinamide adenine dinucleotide + CDP-4-dehydro-3-6-dideoxy-D-glucose  (cytosol)

100. CDP abequose synthase
   H+ + Nicotinamide adenine dinucleotide - reduced + CDP-4-dehydro-3-6-dideoxy-D-glucose → Nicotinamide adenine dinucleotide + CDP-abequose  (cytosol)

101. Abequosyl transferase
   CDP-abequose + Undecaprenyl diphosphate galactose-rhamnose-mannose → CDP + H+ + Undecaprenyl diphosphate galactose-rhamnose-mannose-abequose  (cytosol)

102. O-antigen Acetyl-Transferase
   Acetyl-CoA + Undecaprenyl diphosphate galactose-rhamnose-mannose-abequose → Coenzyme A + Undecaprenyl diphosphate galactose-rhamnose-mannose-abequose-acetyl  (cytosol)

103. Glucose-1-phosphate thymidylyltransferase, EC 2.7.7.24
   DTTP + D-Glucose 1-phosphate + H+ → DTDPglucose + Diphosphate  (cytosol)
   Genes: NZ_DS499577_1_225

104. DTDPglucose 4,6-dehydratase, EC 4.2.1.46
   DTDPglucose → DTDP-4-dehydro-6-deoxy-D-glucose + H2O  (cytosol)
   Genes: NZ_DS499577_1_222

105. DTDP-4-dehydrorhamnose 3,5-epimerase, EC 5.1.3.13
   DTDP-4-dehydro-6-deoxy-D-glucose → DTDP-4-dehydro-6-deoxy-L-mannose  (cytosol)
   Genes: NZ_DS499577_1_224

106. DTDP-4-dehydrorhamnose reductase, EC 1.1.1.133
   DTDP-4-dehydro-6-deoxy-L-mannose + H+ + Nicotinamide adenine dinucleotide phosphate - reduced → DTDP-L-rhamnose + Nicotinamide adenine dinucleotide phosphate  (cytosol)
   Genes: NZ_DS499577_1_223

107. Rhamnosyl transferase
   DTDP-L-rhamnose + Undecaprenyl diphosphate galactose → DTDP + H+ + Undecaprenyl diphosphate galactose-rhamnose  (cytosol)

108. Mannosyl transferase
   GDP-D-mannose + Undecaprenyl diphosphate galactose-rhamnose → GDP + H+ + Undecaprenyl diphosphate galactose-rhamnose-mannose  (cytosol)

109. UTP-glucose-1-phosphate uridylyltransferase (irreversible), EC 2.7.7.9
   D-Glucose 1-phosphate + H+ + UTP → Diphosphate + UDPglucose  (cytosol)

110. UDPglucose 6-dehydrogenase, EC 1.1.1.22
   H2O + 2 Nicotinamide adenine dinucleotide + UDPglucose → 3 H+ + 2 Nicotinamide adenine dinucleotide - reduced + UDP-D-glucuronate  (cytosol)
   Genes: NZ_DS499577_1_221

111. Glutamine-fructose-6-phosphate transaminase, EC 2.6.1.16
   D-Fructose 6-phosphate + L-Glutamine → D-Glucosamine 6-phosphate + L-Glutamate  (cytosol)
   Genes: NZ_DS499577_1_407

112. Phosphoglucosamine mutase, EC 5.4.2.10
   D-Glucosamine 1-phosphate ⇌ D-Glucosamine 6-phosphate  (cytosol)

113. Glutamate racemase, EC 5.1.1.3
   D-Glutamate ⇌ L-Glutamate  (cytosol)
   Genes: NZ_DS499579_1_197

114. Phospholipase A (phosphatidylglycerol)
   H2O + 0.02 Phosphatidylglycerol (Ecoli) → H+ + 0.36 Hexadecanoate (n-C16:0) + 0.07 Hexadecenoate (n-C16:1) + 0.5 Octadecenoate (n-C18:1) + 0.02 Tetradecanoate (n-C14:0) + 0.05 Tetradecenoate (n-C14:1) + 0.02 Acyl-glycerophosphoglycerol (E.coli)  (cytosol)

115. Lysophospholipase L (acyl-glycerophosphoglycerol)
   H2O + 0.02 Acyl-glycerophosphoglycerol (E.coli) → Glycerophosphoglycerol + H+ + 0.36 Hexadecanoate (n-C16:0) + 0.07 Hexadecenoate (n-C16:1) + 0.5 Octadecenoate (n-C18:1) + 0.02 Tetradecanoate (n-C14:0) + 0.05 Tetradecenoate (n-C14:1)  (cytosol)

116. Phosphlipase A (phosphatidylethanolamine)
   H2O + 0.02 Phosphatidylethanolamine (ecoli) → H+ + 0.36 Hexadecanoate (n-C16:0) + 0.07 Hexadecenoate (n-C16:1) + 0.5 Octadecenoate (n-C18:1) + 0.02 Tetradecanoate (n-C14:0) + 0.05 Tetradecenoate (n-C14:1) + 0.02 Acyl-glycerophosphoethanolamine (E.coli)  (cytosol)

117. Lysophospholipase L (acyl-glycerophosphoethanolamine)
   H2O + 0.02 Acyl-glycerophosphoethanolamine (E.coli) → Sn-Glycero-3-phosphoethanolamine + H+ + 0.36 Hexadecanoate (n-C16:0) + 0.07 Hexadecenoate (n-C16:1) + 0.5 Octadecenoate (n-C18:1) + 0.02 Tetradecanoate (n-C14:0) + 0.05 Tetradecenoate (n-C14:1)  (cytosol)

118. Undecaprenyl-diphosphatase
   H2O + Undecaprenyl diphosphate → H+ + Phosphate + Undecaprenyl phosphate  (cytosol)
   Genes: NZ_DS499579_1_450

119. Undecaprenol-phosphate galactosephosphotransferase
   2 H+ + Undecaprenyl phosphate + UDPgalactose → UMP + Undecaprenyl diphosphate galactose  (cytosol)

120. Undecaprenyl phosphate 4-amino-4-deoxy L-arabinose synthase
   Undecaprenyl phosphate + Uridine 5''-diphospho-{beta}-4-deoxy-4-amino-L-arabinose → Undecaprenyl phosphate-4-amino-4-deoxy-L-arabinose + UDP  (cytosol)
   Genes: NZ_DS499577_1_247

121. Undecaprenyl-diphosphatase (periplasm)
   H2O + Undecaprenyl diphosphate → H+ + Phosphate + Undecaprenyl phosphate  (extracellular space)
   Genes: NZ_DS499579_1_450

122. Undecaprenyl-diphosphatase (periplasm)
   H2O + Undecaprenyl diphosphate → H+ + Phosphate + Undecaprenyl phosphate  (periplasm)
   Genes: NZ_DS499579_1_450

123. UDPgalactopyranose mutase, EC 5.4.99.9
   UDPgalactose → UDP-D-galacto-1,4-furanose  (cytosol)
   Genes: NZ_DS499580_1_92

124. GDP-mannose mannosyl hydrolase
   GDP-D-mannose + H2O → GDP + H+ + D-Mannose  (cytosol)

125. GDP-mannose phyrophosphatase, EC 3.6.1.21
   GDP-D-mannose + H2O → GMP + 2 H+ + D-Mannose 1-phosphate  (cytosol)

126. Mannose-1-phosphate guanylyltransferase (GDP), EC 2.7.7.22
   GDP + H+ + D-Mannose 1-phosphate → GDP-D-mannose + Phosphate  (cytosol)
   Genes: NZ_DS499581_1_173

Genes: NZ_DS499577_1_291, NZ_DS499577_1_403, NZ_DS499580_1_289, NZ_DS499580_1_22, NZ_DS499581_1_93, NZ_DS499580_1_21, NZ_DS499580_1_319, NZ_DS499581_1_27, NZ_DS499579_1_287, NZ_DS499579_1_336, NZ_DS499577_1_225, NZ_DS499577_1_407, NZ_DS499579_1_197, NZ_DS499581_1_173, NZ_DS499580_1_352, NZ_DS499577_1_224, NZ_DS499577_1_223, NZ_DS499577_1_222, NZ_DS499580_1_353, NZ_DS499577_1_653, NZ_DS499579_1_436, NZ_DS499580_1_351, NZ_DS499579_1_437, NZ_DS499577_1_1102, NZ_DS499579_1_450, NZ_DS499580_1_92, NZ_DS499577_1_221, NZ_DS499581_1_174, NZ_DS499577_1_247

Subsystem: Cell Envelope Biosynthesis